Nucleotide Salvage Pathway in an organism or community that the file does not name
Subsystem of P1_H3 (Mvgnu/glyclact), a genome-scale metabolic model of an organism or community that the file does not name. It holds 123 reactions and 103 genes.
The model file names no subsystems; reactions are grouped by the subsystem or pathway that their identifiers have in BiGG, VMH, KEGG or MetaCyc, so a group may be only a fragment of its pathway.

1. 2',3'-cyclic-nucleotide phosphodiesterase (UMP) (periplasm) (23PDE2pp), EC 3.1.4.16
   2',3'-Cyclic UMP + H2O -> 3 UMP + H+  (periplasm)
   Genes: PNJCJDOM_03665
   Rhea 27878, 27879; KEGG R03538; MetaNetX MNXR94723

2. 3'-nucleotidase (UMP) (periplasm) (3NTD2pp), EC 3.1.3.6
   3 UMP + H2O -> Phosphate + Uridine  (periplasm)
   Genes: PNJCJDOM_03665
   Rhea 27890, 27891; KEGG R01877; MetaNetX MNXR94932

3. 2',3'-cyclic-nucleotide phosphodiesterase (CMP) (periplasm) (23PDE4pp), EC 3.1.4.16
   2',3'-Cyclic CMP + H2O -> 3 CMP + H+  (periplasm)
   Genes: PNJCJDOM_03665
   Rhea 27882, 27883; KEGG R03929; MetaNetX MNXR94724

4. 3'-nucleotidase (CMP) (periplasm) (3NTD4pp), EC 3.1.3.6
   3 CMP + H2O -> Cytidine + Phosphate  (periplasm)
   Genes: PNJCJDOM_03665
   Rhea 27894, 27895; KEGG R02370; MetaNetX MNXR94934

5. 2',3'-cyclic-nucleotide phosphodiesterase (AMP) (periplasm) (23PDE7pp), EC 3.1.4.16
   2',3'-Cyclic AMP + H2O -> 3 AMP + H+  (periplasm)
   Genes: PNJCJDOM_03665
   Rhea 27886, 27887; KEGG R03537; MetaNetX MNXR94722

6. 3'-nucleotidase (AMP) (periplasm) (3NTD7pp), EC 3.1.3.6
   3 AMP + H2O -> Adenosine + Phosphate  (periplasm)
   Genes: PNJCJDOM_03665
   Rhea 27898, 27899; KEGG R01562; MetaNetX MNXR94935

7. 2',3'-cyclic-nucleotide phosphodiesterase (GMP) (periplasm) (23PDE9pp), EC 3.1.4.16
   2',3'-Cyclic GMP + H2O -> Guanosine 3 phosphate + H+  (periplasm)
   Genes: PNJCJDOM_03665
   Rhea 27858, 27859; KEGG R05135; MetaNetX MNXR94725

8. 3'-nucleotidase (GMP) (periplasm) (3NTD9pp), EC 3.1.3.6
   Guanosine 3 phosphate + H2O -> Guanosine + Phosphate  (periplasm)
   Genes: PNJCJDOM_03665
   Rhea 27862, 27863; KEGG R02148; MetaNetX MNXR94936

9. Adenylate kinase (ADK1), EC 2.7.4.3
   AMP + ATP <-> 2 ADP  (cytosol)
   Genes: PNJCJDOM_03885
   Rhea 12973, 12974; KEGG R00127; MetaNetX MNXR95450

10. Adenylate cyclase (ADNCYC), EC 4.6.1.1
   ATP -> CAMP + Diphosphate  (cytosol)
   Genes: PNJCJDOM_00127 or PNJCJDOM_00592 or PNJCJDOM_03708 or PNJCJDOM_04284 or PNJCJDOM_05047
   Rhea 15389, 15390; KEGG R00089; MetaNetX MNXR95444

11. 3',5'-cyclic-nucleotide phosphodiesterase (PDE1), EC 3.1.4.17, 3.1.4.53
   CAMP + H2O -> AMP + H+  (cytosol)
   Genes: PNJCJDOM_01623 or PNJCJDOM_04576 or PNJCJDOM_05544
   Rhea 25277, 25278; KEGG R00191; MetaNetX MNXR95886

12. ADPribose diphosphatase (ADPRDP), EC 3.6.1.13
   ADPribose + H2O -> AMP + 2 H+ + Alpha-D-Ribose 5-phosphate  (cytosol)
   Genes: PNJCJDOM_00435 or PNJCJDOM_01987 or PNJCJDOM_02045 or PNJCJDOM_03693 or PNJCJDOM_04775 or PNJCJDOM_05588
   MetaNetX MNXR95480

13. ATP amine hydrolysis (spontaneous) (ATPHs), EC 3.5.4.17, 3.5.4.18
   ATP + H2O + H+ -> ITP + Ammonium  (cytosol)
   Genes: none (spontaneous)
   Rhea 13037, 13038; KEGG R00088; MetaNetX MNXR96130

14. Nucleoside-triphosphatase (ITP) (NTP10), EC 3.6.1.5
   H2O + ITP -> H+ + IDP + Phosphate  (cytosol)
   Genes: PNJCJDOM_04977 or PNJCJDOM_05143
   Rhea 28330, 28331; KEGG R00719; MetaNetX MNXR100892

15. Nucleoside triphosphate pyrophosphorylase (itp) (NTPP9), EC 3.6.1.-, 3.6.1.8, 3.6.1.9
   H2O + ITP -> H+ + IMP + Diphosphate  (cytosol)
   Genes: PNJCJDOM_02730 or PNJCJDOM_04338
   Rhea 29399, 29400; KEGG R00720; MetaNetX MNXR102056

16. 5'-nucleotidase (IMP) (NTD11), EC 3.1.3.5, 3.1.3.99
   H2O + IMP -> Inosine + Phosphate  (cytosol)
   Genes: PNJCJDOM_03641
   Rhea 27718, 27719; KEGG R01126; MetaNetX MNXR102030

17. Inosine hydrolase (INSH), EC 3.2.2.1, 3.2.2.2, 3.2.2.8
   H2O + Inosine -> Hypoxanthine + D-Ribose  (cytosol)
   Genes: PNJCJDOM_00443 or PNJCJDOM_00688 or PNJCJDOM_00977 or PNJCJDOM_05330
   Rhea 16657, 16658; KEGG R01770; MetaNetX MNXR100844

18. Hypoxanthine phosphoribosyltransferase (Hypoxanthine) (HXPRT), EC 2.4.2.8
   Hypoxanthine + 5-Phospho-alpha-D-ribose 1-diphosphate -> IMP + Diphosphate  (cytosol)
   Genes: PNJCJDOM_02457 or PNJCJDOM_04348
   Rhea 17973, 17974; KEGG R01132; MetaNetX MNXR100752

19. Purine-nucleoside phosphorylase (Inosine) (PUNP5), EC 2.4.2.1, 2.4.2.15
   Inosine + Phosphate <-> Hypoxanthine + Alpha-D-Ribose 1-phosphate  (cytosol)
   Genes: PNJCJDOM_01693 or PNJCJDOM_05596
   Rhea 27646, 27647; KEGG R01863; MetaNetX MNXR103347

20. Purine-nucleoside phosphorylase (Deoxyinosine) (PUNP6), EC 2.4.2.1, 2.4.2.4
   Deoxyinosine + Phosphate <-> 2-Deoxy-D-ribose 1-phosphate + Hypoxanthine  (cytosol)
   Genes: PNJCJDOM_01693 or PNJCJDOM_05596
   Rhea 27750, 27751; KEGG R02748; MetaNetX MNXR103348

21. Deoxyuridine phosphorylase (DURIPP), EC 2.4.2.1, 2.4.2.2, 2.4.2.3, 2.4.2.4
   Deoxyuridine + Phosphate <-> 2-Deoxy-D-ribose 1-phosphate + Uracil  (cytosol)
   Genes: PNJCJDOM_00842
   Rhea 22824, 22825; KEGG R02484; MetaNetX MNXR97818

22. Purine-nucleoside phosphorylase (Deoxyadenosine) (PUNP2), EC 2.4.2.1
   Deoxyadenosine + Phosphate <-> 2-Deoxy-D-ribose 1-phosphate + Adenine  (cytosol)
   Genes: PNJCJDOM_01693 or PNJCJDOM_05596
   Rhea 27742, 27743; KEGG R02557; MetaNetX MNXR103344

23. Purine-nucleoside phosphorylase (Deoxyguanosine) (PUNP4), EC 2.4.2.1, 2.4.2.4
   Deoxyguanosine + Phosphate <-> 2-Deoxy-D-ribose 1-phosphate + Guanine  (cytosol)
   Genes: PNJCJDOM_01693 or PNJCJDOM_05596
   Rhea 27738, 27739; KEGG R01969; MetaNetX MNXR103346

24. Thymidine phosphorylase (TMDPP), EC 2.4.2.2, 2.4.2.4
   Phosphate + Thymidine <-> 2-Deoxy-D-ribose 1-phosphate + Thymine  (cytosol)
   Genes: PNJCJDOM_00842 or PNJCJDOM_05597
   Rhea 16037, 16038; KEGG R01570; MetaNetX MNXR104887

25. Guanine phosphoribosyltransferase (GUAPRT), EC 2.4.2.22, 2.4.2.7, 2.4.2.8
   Guanine + 5-Phospho-alpha-D-ribose 1-diphosphate -> GMP + Diphosphate  (cytosol)
   Genes: PNJCJDOM_02457 or PNJCJDOM_04348
   Rhea 25424, 25425; KEGG R01229; MetaNetX MNXR100409

26. Guanylate kinase (GMP:ATP) (GK1), EC 2.7.4.8
   ATP + GMP <-> ADP + GDP  (cytosol)
   Genes: PNJCJDOM_03823
   Rhea 20780, 20781; KEGG R00332; MetaNetX MNXR100144

27. 5'-nucleotidase (GMP) (NTD9), EC 3.1.3.5
   GMP + H2O -> Guanosine + Phosphate  (cytosol)
   Genes: PNJCJDOM_01970 or PNJCJDOM_02277 or PNJCJDOM_03641 or PNJCJDOM_03665
   Rhea 27714, 27715; KEGG R01227; MetaNetX MNXR100381

28. Purine-nucleoside phosphorylase (Guanosine) (PUNP3), EC 2.4.2.1, 2.4.2.15
   Guanosine + Phosphate <-> Guanine + Alpha-D-Ribose 1-phosphate  (cytosol)
   Genes: PNJCJDOM_01693 or PNJCJDOM_05596
   Rhea 13233, 13234; KEGG R02147; MetaNetX MNXR103345

29. Purine-nucleoside phosphorylase (Adenosine) (PUNP1), EC 2.4.2.1
   Adenosine + Phosphate <-> Adenine + Alpha-D-Ribose 1-phosphate  (cytosol)
   Genes: PNJCJDOM_01693 or PNJCJDOM_01951 or PNJCJDOM_05596
   Rhea 27642, 27643; KEGG R01561; MetaNetX MNXR103343

30. Adenine deaminase (ADD), EC 3.5.4.2
   Adenine + H2O + H+ -> Hypoxanthine + Ammonium  (cytosol)
   Genes: PNJCJDOM_04945
   Rhea 23688, 23689; KEGG R01244; MetaNetX MNXR95443

31. Adenine phosphoribosyltransferase (ADPT), EC 2.4.2.7, 2.4.2.8
   Adenine + 5-Phospho-alpha-D-ribose 1-diphosphate -> AMP + Diphosphate  (cytosol)
   Genes: PNJCJDOM_02807 or PNJCJDOM_04328
   Rhea 16609, 16610; KEGG R00190; MetaNetX MNXR95482

32. Purine-nucleoside phosphorylase (Xanthosine) (PUNP7), EC 2.4.2.-, 2.4.2.1
   Phosphate + Xanthosine <-> Alpha-D-Ribose 1-phosphate + Xanthine  (cytosol)
   Genes: PNJCJDOM_01693 or PNJCJDOM_05596
   Rhea 27638, 27639; KEGG R02297; MetaNetX MNXR103349

33. Pyrimidine-nucleoside phosphorylase (uracil) (PYNP2r), EC 2.4.2.2, 2.4.2.3
   Phosphate + Uridine <-> Alpha-D-Ribose 1-phosphate + Uracil  (cytosol)
   Genes: PNJCJDOM_00842
   Rhea 24388, 24389; KEGG R01876; MetaNetX MNXR103377

34. Uracil phosphoribosyltransferase (UPPRT), EC 2.4.2.9
   5-Phospho-alpha-D-ribose 1-diphosphate + Uracil -> Diphosphate + UMP  (cytosol)
   Genes: PNJCJDOM_03223 or PNJCJDOM_03801
   Rhea 13017, 13018; KEGG R00966; MetaNetX MNXR105142

35. 5'-nucleotidase (UMP) (NTD2), EC 3.1.3.5
   H2O + UMP -> Phosphate + Uridine  (cytosol)
   Genes: PNJCJDOM_00244 or PNJCJDOM_01970 or PNJCJDOM_02277 or PNJCJDOM_03641 or PNJCJDOM_03665 or PNJCJDOM_05098
   Rhea 29359, 29360; KEGG R00963; MetaNetX MNXR102032

36. Uridine kinase  ATPUridine (URIK1), EC 2.7.1.213, 2.7.1.48
   ATP + Uridine -> ADP + H+ + UMP  (cytosol)
   Genes: PNJCJDOM_00580 or PNJCJDOM_01468 or PNJCJDOM_02234
   Rhea 16825, 16826; KEGG R00964; MetaNetX MNXR105162

37. UMP kinase (UMPK), EC 2.7.4.14, 2.7.4.22, 2.7.4.4
   ATP + UMP <-> ADP + UDP  (cytosol)
   Genes: PNJCJDOM_00753 or PNJCJDOM_01156 or PNJCJDOM_01728
   Rhea 24400, 24401; KEGG R00158; MetaNetX MNXR105118

38. Uridine kinase (GTP:Uridine) (URIK2), EC 2.7.1.48
   GTP + Uridine -> GDP + H+ + UMP  (cytosol)
   Genes: PNJCJDOM_00580 or PNJCJDOM_01468 or PNJCJDOM_02234
   Rhea 27650, 27651; KEGG R00968; MetaNetX MNXR105163

39. Xanthine phosphoribosyltransferase (XPPT), EC 2.4.2.22, 2.4.2.8
   5-Phospho-alpha-D-ribose 1-diphosphate + Xanthine -> Diphosphate + Xanthosine 5'-phosphate  (cytosol)
   Genes: PNJCJDOM_01801
   Rhea 10800, 10801; KEGG R02142; MetaNetX MNXR105243

40. 5'-nucleotidase (XMP) (NTD10), EC 3.1.3.5
   H2O + Xanthosine 5'-phosphate -> Phosphate + Xanthosine  (cytosol)
   Genes: PNJCJDOM_01970 or PNJCJDOM_03641 or PNJCJDOM_03665
   Rhea 28530, 28531; KEGG R02719; MetaNetX MNXR102029

41. Xanthosine hydrolase (XTSNH), EC 3.2.2.1
   H2O + Xanthosine -> D-Ribose + Xanthine  (cytosol)
   Genes: PNJCJDOM_00443 or PNJCJDOM_00688 or PNJCJDOM_00977 or PNJCJDOM_05330
   Rhea 27994, 27995; KEGG R02143; MetaNetX MNXR105245

42. Cytosine deaminase (CSND), EC 3.5.4.1
   Cytosine + H2O + H+ -> Ammonium + Uracil  (cytosol)
   Genes: PNJCJDOM_04233
   Rhea 20605, 20606; KEGG R00974; MetaNetX MNXR96927

43. Cytidylate kinase (CMP) (CYTK1), EC 2.7.4.14, 2.7.4.25
   ATP + CMP <-> ADP + CDP  (cytosol)
   Genes: PNJCJDOM_01728
   Rhea 11600, 11601; KEGG R00512; MetaNetX MNXR97047

44. CDP phosphohydrolase (CDPPH), EC 3.6.1.5, 3.6.1.6
   CDP + H2O -> CMP + H+ + Phosphate  (cytosol)
   Genes: PNJCJDOM_02201
   KEGG R00514; MetaNetX MNXR96559

45. Nucleoside-diphosphate kinase (ATP:CDP) (NDPK3), EC 2.7.4.6
   ATP + CDP <-> ADP + CTP  (cytosol)
   Genes: PNJCJDOM_01746
   Rhea 25237, 25238; KEGG R00570; MetaNetX MNXR101936

46. Nucleoside-triphosphatase (CTP) (NTP5), EC 3.6.1.15, 3.6.1.5
   CTP + H2O -> CDP + H+ + Phosphate  (cytosol)
   Genes: PNJCJDOM_02729 or PNJCJDOM_05143
   Rhea 29387, 29388; KEGG R00569; MetaNetX MNXR102045

47. Pyruvate kinase(4) (PYK4), EC 2.7.1.40
   CDP + H+ + Phosphoenolpyruvate -> CTP + Pyruvate  (cytosol)
   Genes: PNJCJDOM_00235
   KEGG R00572; MetaNetX MNXR103373

48. Nucleoside triphosphate pyrophosphorylase (ctp) (NTPP4), EC 3.6.1.65, 3.6.1.8, 3.6.1.9
   CTP + H2O -> CMP + H+ + Diphosphate  (cytosol)
   Genes: PNJCJDOM_00490 or PNJCJDOM_00770 or PNJCJDOM_04106 or PNJCJDOM_04338 or PNJCJDOM_05155
   Rhea 27762, 27763; KEGG R00515; MetaNetX MNXR102053

49. Ribonucleoside triphosphate reductase  CTP (RNTR3), EC 1.17.4.2
   CTP + Reduced thioredoxin -> DCTP + H2O + Oxidized thioredoxin  (cytosol)
   Genes: PNJCJDOM_01059 or PNJCJDOM_02671 or PNJCJDOM_04976 or PNJCJDOM_05482
   KEGG R02022; MetaNetX MNXR104076

50. Nucleoside-diphosphate kinase (ATP:dCDP) (NDPK7), EC 2.7.4.6
   ATP + DCDP <-> ADP + DCTP  (cytosol)
   Genes: PNJCJDOM_01746
   Rhea 27678, 27679; KEGG R02326; MetaNetX MNXR101939

51. Nucleoside triphosphate pyrophosphorylase (dctp) (NTPP3), EC 3.6.1.12, 3.6.1.65, 3.6.1.9
   DCTP + H2O -> DCMP + H+ + Diphosphate  (cytosol)
   Genes: PNJCJDOM_00490 or PNJCJDOM_00561 or PNJCJDOM_00770 or PNJCJDOM_04106 or PNJCJDOM_04338 or PNJCJDOM_05155
   Rhea 22636, 22637; KEGG R01668; MetaNetX MNXR97203

52. Cytidylate kinase (dCMP) (CYTK2), EC 2.7.4.13, 2.7.4.14, 2.7.4.25
   ATP + DCMP <-> ADP + DCDP  (cytosol)
   Genes: PNJCJDOM_01728
   Rhea 25094, 25095; KEGG R01665; MetaNetX MNXR97053

53. 5'-nucleotidase (dCMP) (NTD3), EC 3.1.3.5, 3.1.3.89
   DCMP + H2O -> Deoxycytidine + Phosphate  (cytosol)
   Genes: PNJCJDOM_01970 or PNJCJDOM_03641 or PNJCJDOM_03665
   Rhea 29363, 29364; KEGG R01664; MetaNetX MNXR102033

54. Deoxycytidine deaminase (DCYTD), EC 3.5.4.5
   Deoxycytidine + H2O + H+ -> Deoxyuridine + Ammonium  (cytosol)
   Genes: PNJCJDOM_00653 or PNJCJDOM_02312
   Rhea 13433, 13434; KEGG R02485; MetaNetX MNXR97207

55. Deoxyuridine kinase (ATP:Deoxyuridine) (DURIK1), EC 2.7.1.145, 2.7.1.21
   ATP + Deoxyuridine -> ADP + DUMP + H+  (cytosol)
   Genes: PNJCJDOM_03238
   Rhea 28206, 28207; KEGG R02099; MetaNetX MNXR97817

56. 5'-nucleotidase (dUMP) (NTD1), EC 3.1.3.5, 3.1.3.89
   DUMP + H2O -> Deoxyuridine + Phosphate  (cytosol)
   Genes: PNJCJDOM_00244 or PNJCJDOM_03665 or PNJCJDOM_05098
   Rhea 29355, 29356; KEGG R02102; MetaNetX MNXR102028

57. Thymidylate synthase (TMDS), EC 2.1.1.45
   DUMP + 5,10-Methylenetetrahydrofolate -> 7,8-Dihydrofolate + DTMP  (cytosol)
   Genes: PNJCJDOM_03969
   Rhea 12104, 12105; KEGG R02101; MetaNetX MNXR104889

58. DTMP kinase (DTMPK), EC 2.7.4.12, 2.7.4.13, 2.7.4.9
   ATP + DTMP <-> ADP + DTDP  (cytosol)
   Genes: PNJCJDOM_04312
   Rhea 13517, 13518; KEGG R02094; MetaNetX MNXR97804

59. Nucleoside-diphosphate kinase (ATP:dTDP) (NDPK4), EC 2.7.4.6
   ATP + DTDP <-> ADP + DTTP  (cytosol)
   Genes: PNJCJDOM_01746
   Rhea 27682, 27683; KEGG R02093; MetaNetX MNXR101937

60. Nucleoside triphosphate pyrophosphorylase (dttp) (NTPP7), EC 3.6.1.19, 3.6.1.9
   DTTP + H2O -> DTMP + H+ + Diphosphate  (cytosol)
   Genes: PNJCJDOM_00561 or PNJCJDOM_02760 or PNJCJDOM_04338
   Rhea 28534, 28535; KEGG R11323; MetaNetX MNXR97809

61. 5'-nucleotidase (dTMP) (NTD5), EC 3.1.3.35, 3.1.3.5, 3.1.3.89
   DTMP + H2O -> Phosphate + Thymidine  (cytosol)
   Genes: PNJCJDOM_00244 or PNJCJDOM_01970 or PNJCJDOM_03641 or PNJCJDOM_03665 or PNJCJDOM_05098
   Rhea 11080, 11081; KEGG R01569; MetaNetX MNXR102035

62. Thymidine kinase (ATP:thymidine) (TMDK1), EC 2.7.1.145, 2.7.1.21
   ATP + Thymidine -> ADP + DTMP + H+  (cytosol)
   Genes: PNJCJDOM_03238
   Rhea 19129, 19130; KEGG R01567; MetaNetX MNXR104885

63. Uridylate kinase (dUMP) (URIDK2r), EC 2.7.4.13, 2.7.4.4, 2.7.4.9
   ATP + DUMP <-> ADP + DUDP  (cytosol)
   Genes: PNJCJDOM_00753 or PNJCJDOM_04272
   Rhea 30655, 30656; KEGG R02098; MetaNetX MNXR105160

64. Nucleoside-diphosphate kinase (ATP:dUDP) (NDPK6), EC 2.7.4.6
   ATP + DUDP <-> ADP + DUTP  (cytosol)
   Genes: PNJCJDOM_01746
   Rhea 28582, 28583; KEGG R02331; MetaNetX MNXR101938

65. DUTP diphosphatase (DUTPDP), EC 3.6.1.-, 3.6.1.23, 3.6.1.9
   DUTP + H2O -> DUMP + H+ + Diphosphate  (cytosol)
   Genes: PNJCJDOM_00561
   Rhea 10248, 10249; KEGG R02100; MetaNetX MNXR97822

66. Ribonucleoside-triphosphate reductase (CTP) (flavodoxin) (RNTR3c)
   CTP + Flavodoxin (reduced) - obsolete -> DCTP + Flavodoxin (oxidized) - obsolete + H2O  (cytosol)
   Genes: PNJCJDOM_05482
   MetaNetX MNXR104077

67. Ribonucleoside-diphosphate reductase (CDP) (RNDR3), EC 1.17.4.1
   CDP + Reduced thioredoxin -> DCDP + H2O + Oxidized thioredoxin  (cytosol)
   Genes: PNJCJDOM_01059 or PNJCJDOM_02177 or PNJCJDOM_02598 or PNJCJDOM_03091 or PNJCJDOM_04976 or (PNJCJDOM_02175 and PNJCJDOM_02180 and PNJCJDOM_05318) or (PNJCJDOM_02177 and PNJCJDOM_02180 and PNJCJDOM_02181)
   KEGG R02024; MetaNetX MNXR104064

68. Diguanylate cyclase (DGUNC)
   2 GTP -> Cyclic diguanosine monophosphate + 2 Diphosphate  (cytosol)
   Genes: PNJCJDOM_02380 or PNJCJDOM_02678 or PNJCJDOM_03256 or PNJCJDOM_03907 or PNJCJDOM_03908 or PNJCJDOM_04207 or PNJCJDOM_04404 or PNJCJDOM_04557 or PNJCJDOM_05498
   MetaNetX MNXR97353

69. GTP amine hydrolysis (spontaneous) (GTPHs)
   GTP + H2O + H+ -> Ammonium + XTP  (cytosol)
   Genes: none (spontaneous)
   MetaNetX MNXR100459

70. Nucleoside triphosphate pyrophosphorylase (xtp) (NTPP11), EC 3.6.1.-, 3.6.1.66
   H2O + XTP -> H+ + Diphosphate + Xanthosine 5'-phosphate  (cytosol)
   Genes: PNJCJDOM_02730
   Rhea 28610, 28611; KEGG R02720; MetaNetX MNXR102051

71. Guanylate cyclase (GUACYC), EC 4.6.1.1, 4.6.1.2
   GTP -> 3',5'-Cyclic GMP + Diphosphate  (cytosol)
   Genes: PNJCJDOM_00592 or PNJCJDOM_02087 or PNJCJDOM_03708 or PNJCJDOM_04207 or PNJCJDOM_04404
   Rhea 13665, 13666; KEGG R00434; MetaNetX MNXR100463

72. 3',5'-cyclic-nucleotide phosphodiesterase (PDE4), EC 3.1.4.17, 3.1.4.35
   3',5'-Cyclic GMP + H2O -> GMP + H+  (cytosol)
   Genes: PNJCJDOM_01623 or PNJCJDOM_03210 or PNJCJDOM_04576 or PNJCJDOM_05544
   Rhea 16957, 16958; KEGG R01234; MetaNetX MNXR100078

73. Linear diguanylate phosphodiesterase (LDGUNPD)
   5-Phosphoguanylyl(3->5)guanosine + H2O -> 2 GMP + H+  (cytosol)
   MetaNetX MNXR101036

74. Nucleoside diphosphatase  GDP (NDP3), EC 3.6.1.42, 3.6.1.5, 3.6.1.6
   GDP + H2O -> GMP + H+ + Phosphate  (cytosol)
   Genes: PNJCJDOM_02201 or PNJCJDOM_03032
   Rhea 22156, 22157; KEGG R00328; MetaNetX MNXR101928

75. Nucleoside diphosphatase  UDP (NDP7), EC 3.1.3.2, 3.6.1.5, 3.6.1.6, 3.6.1.9
   H2O + UDP -> H+ + Phosphate + UMP  (cytosol)
   Genes: PNJCJDOM_02201
   KEGG R00155; MetaNetX MNXR101931

76. Nucleoside-diphosphate kinase (ATP:GDP) (NDPK1), EC 2.7.4.6
   ATP + GDP <-> ADP + GTP  (cytosol)
   Genes: PNJCJDOM_01746
   Rhea 27686, 27687; KEGG R00330; MetaNetX MNXR96119

77. Nucleoside-diphosphate kinase (ATP:UDP) (NDPK2), EC 2.7.4.6
   ATP + UDP <-> ADP + UTP  (cytosol)
   Genes: PNJCJDOM_01746
   Rhea 25098, 25099; KEGG R00156; MetaNetX MNXR101935

78. Nucleoside triphosphate pyrophosphorylase (utp) (NTPP8), EC 3.6.1.8, 3.6.1.9
   H2O + UTP -> H+ + Diphosphate + UMP  (cytosol)
   Genes: PNJCJDOM_02760 or PNJCJDOM_04338
   Rhea 29395, 29396; KEGG R00662; MetaNetX MNXR102055

79. Ribonucleoside triphosphate reductase  UTP (RNTR4), EC 1.17.4.2
   Reduced thioredoxin + UTP -> DUTP + H2O + Oxidized thioredoxin  (cytosol)
   Genes: PNJCJDOM_01059 or PNJCJDOM_02671 or PNJCJDOM_04976 or PNJCJDOM_05482
   KEGG R02023; MetaNetX MNXR104079

80. Ribonucleoside-triphosphate reductase (UTP) (flavodoxin) (RNTR4c)
   Flavodoxin (reduced) - obsolete + UTP -> DUTP + Flavodoxin (oxidized) - obsolete + H2O  (cytosol)
   Genes: PNJCJDOM_05482
   MetaNetX MNXR104080

81. Nicotinate-nucleotide adenylyltransferase (NNATr), EC 2.7.7.1, 2.7.7.18
   ATP + H+ + Nicotinate D-ribonucleotide <-> Deamino-NAD+ + Diphosphate  (cytosol)
   Genes: PNJCJDOM_02281 or PNJCJDOM_05055
   Rhea 22860, 22861; KEGG R03005; MetaNetX MNXR101978

82. 5'-nucleotidase (XMP) (NTD10pp), EC 3.1.3.5
   H2O + Xanthosine 5'-phosphate -> Phosphate + Xanthosine  (periplasm)
   Genes: PNJCJDOM_03641
   Rhea 28530, 28531; KEGG R02719; MetaNetX MNXR102029

83. 5'-nucleotidase (IMP) (NTD11pp), EC 3.1.3.5, 3.1.3.99
   H2O + IMP -> Inosine + Phosphate  (periplasm)
   Genes: PNJCJDOM_03641
   Rhea 27718, 27719; KEGG R01126; MetaNetX MNXR102030

84. 5'-nucleotidase (dIMP) (periplasm) (NTD12pp)
   DIMP C10H12N4O7P + H2O -> Deoxyinosine + Phosphate  (periplasm)
   Genes: PNJCJDOM_03641
   Rhea 29383, 29384; MetaNetX MNXR102031

85. 5'-nucleotidase (dUMP) (NTD1pp), EC 3.1.3.5, 3.1.3.89
   DUMP + H2O -> Deoxyuridine + Phosphate  (periplasm)
   Genes: PNJCJDOM_03641
   Rhea 29355, 29356; KEGG R02102; MetaNetX MNXR102028

86. 5'-nucleotidase (UMP) (NTD2pp), EC 3.1.3.5
   H2O + UMP -> Phosphate + Uridine  (periplasm)
   Genes: PNJCJDOM_03641
   Rhea 29359, 29360; KEGG R00963; MetaNetX MNXR102032

87. 5'-nucleotidase (dCMP) (NTD3pp), EC 3.1.3.5, 3.1.3.89
   DCMP + H2O -> Deoxycytidine + Phosphate  (periplasm)
   Genes: PNJCJDOM_03641
   Rhea 29363, 29364; KEGG R01664; MetaNetX MNXR102033

88. 5'-nucleotidase (CMP) (NTD4), EC 3.1.3.5, 3.1.3.91
   CMP + H2O -> Cytidine + Phosphate  (cytosol)
   Genes: PNJCJDOM_01970 or PNJCJDOM_02277 or PNJCJDOM_03641 or PNJCJDOM_03665
   Rhea 29367, 29368; KEGG R00511; MetaNetX MNXR102034

89. Cytidine deaminase (CYTD), EC 3.5.4.5
   Cytidine + H2O + H+ -> Ammonium + Uridine  (cytosol)
   Genes: PNJCJDOM_00653 or PNJCJDOM_02312
   Rhea 16069, 16070; KEGG R01878; MetaNetX MNXR97039

90. ATP:cytidine 5'-phosphotransferase (CYTDK1), EC 2.7.1.213, 2.7.1.48
   ATP + Cytidine -> ADP + CMP + H+  (cytosol)
   Genes: PNJCJDOM_01468 or PNJCJDOM_02234
   Rhea 24674, 24675; KEGG R00513; MetaNetX MNXR97041

91. Cytidine kinase (GTP) (CYTDK2), EC 2.7.1.213, 2.7.1.48
   Cytidine + GTP -> CMP + GDP + H+  (cytosol)
   Genes: PNJCJDOM_00580 or PNJCJDOM_01468 or PNJCJDOM_02234
   Rhea 28162, 28163; KEGG R00517; MetaNetX MNXR97042

92. 5'-nucleotidase (CMP) (NTD4pp), EC 3.1.3.5, 3.1.3.91
   CMP + H2O -> Cytidine + Phosphate  (periplasm)
   Genes: PNJCJDOM_03641
   Rhea 29367, 29368; KEGG R00511; MetaNetX MNXR102034

93. 5'-nucleotidase (dTMP) (NTD5pp), EC 3.1.3.35, 3.1.3.5, 3.1.3.89
   DTMP + H2O -> Phosphate + Thymidine  (periplasm)
   Genes: PNJCJDOM_03641
   Rhea 11080, 11081; KEGG R01569; MetaNetX MNXR102035

94. 5'-nucleotidase (dAMP) (NTD6pp), EC 3.1.3.5, 3.1.3.89
   DAMP + H2O -> Deoxyadenosine + Phosphate  (periplasm)
   Genes: PNJCJDOM_03641
   Rhea 29371, 29372; KEGG R02088; MetaNetX MNXR102036

95. 5'-nucleotidase (AMP) (NTD7), EC 3.1.3.5
   AMP + H2O -> Adenosine + Phosphate  (cytosol)
   Genes: PNJCJDOM_01970 or PNJCJDOM_02277 or PNJCJDOM_03641 or PNJCJDOM_03665
   Rhea 29375, 29376; KEGG R00183; MetaNetX MNXR102037

96. Adenosine kinase (ADNK1), EC 2.7.1.20, 2.7.1.74
   Adenosine + ATP -> ADP + AMP + H+  (cytosol)
   Genes: PNJCJDOM_05509
   Rhea 20824, 20825; KEGG R00185; MetaNetX MNXR95456

97. 5'-nucleotidase (AMP) (NTD7pp), EC 3.1.3.5
   AMP + H2O -> Adenosine + Phosphate  (periplasm)
   Genes: PNJCJDOM_03641
   Rhea 29375, 29376; KEGG R00183; MetaNetX MNXR102037

98. 5'-nucleotidase (dGMP) (NTD8pp), EC 3.1.3.5, 3.1.3.89
   DGMP + H2O -> Deoxyguanosine + Phosphate  (periplasm)
   Genes: PNJCJDOM_03641
   Rhea 29379, 29380; KEGG R01968; MetaNetX MNXR102038

99. 5'-nucleotidase (GMP) (NTD9pp), EC 3.1.3.5
   GMP + H2O -> Guanosine + Phosphate  (periplasm)
   Genes: PNJCJDOM_03641
   Rhea 27714, 27715; KEGG R01227; MetaNetX MNXR100381

100. Nucleoside-triphosphatase (GTP) (NTP3), EC 3.6.1.15, 3.6.1.5, 3.6.5.1, 3.6.5.2, 3.6.5.3, 3.6.5.4, 3.6.5.5, 3.6.5.6
   GTP + H2O -> GDP + H+ + Phosphate  (cytosol)
   Genes: PNJCJDOM_00868 or PNJCJDOM_01168 or PNJCJDOM_01960 or PNJCJDOM_03720 or PNJCJDOM_03861 or PNJCJDOM_05143 or (PNJCJDOM_03552 and PNJCJDOM_03861 and PNJCJDOM_03862)
   Rhea 19669, 19670; KEGG R00335; MetaNetX MNXR102043

101. Nucleoside triphosphate pyrophosphorylase (gtp) (NTPP2), EC 3.6.1.-, 3.6.1.8, 3.6.1.9
   GTP + H2O -> GMP + H+ + Diphosphate  (cytosol)
   Genes: PNJCJDOM_02427 or PNJCJDOM_04338
   Rhea 29391, 29392; KEGG R00426; MetaNetX MNXR102052

102. Nucleoside triphosphate pyrophosphorylase (atp) (NTPP6), EC 3.6.1.8, 3.6.1.9
   ATP + H2O -> AMP + H+ + Diphosphate  (cytosol)
   Genes: PNJCJDOM_04338
   Rhea 14245, 14246; KEGG R00087; MetaNetX MNXR102054

103. Pyruvate kinase(2) (PYK2), EC 2.7.1.40
   H+ + Phosphoenolpyruvate + UDP -> Pyruvate + UTP  (cytosol)
   Genes: PNJCJDOM_00235
   KEGG R00659; MetaNetX MNXR103372

104. Pyruvate kinase(3) (PYK3), EC 2.7.1.40
   GDP + H+ + Phosphoenolpyruvate -> GTP + Pyruvate  (cytosol)
   Genes: PNJCJDOM_00235
   Rhea 30295, 30296; KEGG R00430; MetaNetX MNXR100460

105. Ribonucleoside-diphosphate reductase (ADP) (RNDR1), EC 1.17.4.1
   ADP + Reduced thioredoxin -> DADP + H2O + Oxidized thioredoxin  (cytosol)
   Genes: PNJCJDOM_01059 or PNJCJDOM_02177 or PNJCJDOM_02598 or PNJCJDOM_03091 or PNJCJDOM_04976 or (PNJCJDOM_02175 and PNJCJDOM_02180 and PNJCJDOM_05318) or (PNJCJDOM_02177 and PNJCJDOM_02180 and PNJCJDOM_02181)
   KEGG R02017; MetaNetX MNXR104060

106. Deoxyadenylate kinase (DADK), EC 2.7.4.11, 2.7.4.13, 2.7.4.3
   ATP + DAMP <-> ADP + DADP  (cytosol)
   Genes: PNJCJDOM_03885
   Rhea 23100, 23101; KEGG R01547; MetaNetX MNXR96117

107. Nucleoside-diphosphate kinase (ATP:dADP) (NDPK8), EC 2.7.4.6
   ATP + DADP <-> ADP + DATP  (cytosol)
   Genes: PNJCJDOM_01746
   Rhea 27674, 27675; KEGG R01137; MetaNetX MNXR101940

108. DATP amine hydrolysis (spontaneous) (DATPHs)
   DATP + H2O + H+ -> DITP(4-) + Ammonium  (cytosol)
   Genes: none (spontaneous)
   MetaNetX MNXR97174

109. Nucleoside-triphosphatase (dITP) (NTP11)
   DITP(4-) + H2O -> DIDP; 2'-deoxyinosine-5'-diphosphate(3-) + H+ + Phosphate  (cytosol)
   Genes: PNJCJDOM_02730 or PNJCJDOM_04977
   Rhea 30859, 30860; MetaNetX MNXR102040

110. Nucleoside triphosphate pyrophosphorylase (ditp) (NTPP10), EC 3.6.1.-, 3.6.1.66
   DITP(4-) + H2O -> DIMP C10H12N4O7P + H+ + Diphosphate  (cytosol)
   Genes: PNJCJDOM_02730 or PNJCJDOM_04338
   Rhea 28342, 28343; KEGG R03531; MetaNetX MNXR102050

111. 5'-nucleotidase (dIMP) (NTD12)
   DIMP C10H12N4O7P + H2O -> Deoxyinosine + Phosphate  (cytosol)
   Rhea 29383, 29384; MetaNetX MNXR102031

112. Nucleoside triphosphate pyrophosphorylase (datp) (NTPP5), EC 3.6.1.19, 3.6.1.9
   DATP + H2O -> DAMP + H+ + Diphosphate  (cytosol)
   Genes: PNJCJDOM_00500 or PNJCJDOM_00526 or PNJCJDOM_00582 or PNJCJDOM_04338
   Rhea 28334, 28335; MetaNetX MNXR97173

113. 5'-nucleotidase (dAMP) (NTD6), EC 3.1.3.5, 3.1.3.89
   DAMP + H2O -> Deoxyadenosine + Phosphate  (cytosol)
   Genes: PNJCJDOM_03641 or PNJCJDOM_03665
   Rhea 29371, 29372; KEGG R02088; MetaNetX MNXR102036

114. Ribonucleoside-diphosphate reductase (GDP) (RNDR2), EC 1.17.4.1
   GDP + Reduced thioredoxin -> DGDP + H2O + Oxidized thioredoxin  (cytosol)
   Genes: PNJCJDOM_01059 or PNJCJDOM_02177 or PNJCJDOM_02598 or PNJCJDOM_03091 or PNJCJDOM_04976 or (PNJCJDOM_02175 and PNJCJDOM_02180 and PNJCJDOM_05318) or (PNJCJDOM_02177 and PNJCJDOM_02180 and PNJCJDOM_02181)
   KEGG R02019; MetaNetX MNXR104062

115. Deoxyguanylate kinase (dGMP:ATP) (DGK1), EC 2.7.4.12, 2.7.4.13, 2.7.4.8
   ATP + DGMP <-> ADP + DGDP  (cytosol)
   Genes: PNJCJDOM_03823
   Rhea 12697, 12698; KEGG R02090; MetaNetX MNXR97320

116. Nucleoside-diphosphate kinase (ATP:dGDP) (NDPK5), EC 2.7.4.6
   ATP + DGDP <-> ADP + DGTP  (cytosol)
   Genes: PNJCJDOM_01746
   Rhea 27690, 27691; KEGG R01857; MetaNetX MNXR96118

117. Nucleoside triphosphate pyrophosphorylase (dgtp) (NTPP1), EC 3.6.1.-, 3.6.1.19, 3.6.1.9
   DGTP + H2O -> DGMP + H+ + Diphosphate  (cytosol)
   Genes: PNJCJDOM_02427 or PNJCJDOM_04338
   Rhea 28362, 28363; KEGG R01855; MetaNetX MNXR102049

118. 5'-nucleotidase (dGMP) (NTD8), EC 3.1.3.5, 3.1.3.89
   DGMP + H2O -> Deoxyguanosine + Phosphate  (cytosol)
   Genes: PNJCJDOM_01970 or PNJCJDOM_03641 or PNJCJDOM_03665
   Rhea 29379, 29380; KEGG R01968; MetaNetX MNXR102038

119. Ribonucleoside-diphosphate reductase (UDP) (RNDR4), EC 1.17.4.1
   Reduced thioredoxin + UDP -> DUDP + H2O + Oxidized thioredoxin  (cytosol)
   Genes: PNJCJDOM_01059 or PNJCJDOM_02177 or PNJCJDOM_02598 or PNJCJDOM_03091 or PNJCJDOM_04976 or (PNJCJDOM_02175 and PNJCJDOM_02180 and PNJCJDOM_05318) or (PNJCJDOM_02177 and PNJCJDOM_02180 and PNJCJDOM_02181)
   KEGG R02018; MetaNetX MNXR104066

120. Ribonucleoside triphosphate reductase  ATP (RNTR1), EC 1.17.4.2
   ATP + Reduced thioredoxin -> DATP + H2O + Oxidized thioredoxin  (cytosol)
   Genes: PNJCJDOM_01059 or PNJCJDOM_02671 or PNJCJDOM_04976 or PNJCJDOM_05482
   KEGG R02014; MetaNetX MNXR104070

121. Ribonucleoside-triphosphate reductase (ATP) (flavodoxin) (RNTR1c)
   ATP + Flavodoxin (reduced) - obsolete -> DATP + Flavodoxin (oxidized) - obsolete + H2O  (cytosol)
   Genes: PNJCJDOM_05482
   MetaNetX MNXR104071

122. Ribonucleoside triphosphate reductase  GTP (RNTR2), EC 1.17.4.2
   GTP + Reduced thioredoxin -> DGTP + H2O + Oxidized thioredoxin  (cytosol)
   Genes: PNJCJDOM_01059 or PNJCJDOM_02671 or PNJCJDOM_04976 or PNJCJDOM_05482
   KEGG R02020; MetaNetX MNXR104073

123. Ribonucleoside-triphosphate reductase (GTP) (flavodoxin) (RNTR2c)
   Flavodoxin (reduced) - obsolete + GTP -> DGTP + Flavodoxin (oxidized) - obsolete + H2O  (cytosol)
   Genes: PNJCJDOM_05482
   MetaNetX MNXR104074